One carbon pool by folate in an organism or community that the file does not name
Subsystem of SRR9220547.asm1 (Gibbons-Lab/2021_microbiome_course_data), a genome-scale metabolic model of an organism or community that the file does not name. It holds 3 reactions and 2 genes.
The model file names no subsystems; reactions are grouped by the subsystem or pathway that their identifiers have in BiGG, VMH, KEGG or MetaCyc, so a group may be only a fragment of its pathway.

1. Dihydrofolate reductase (NAD+), EC 1.5.1.3
   7,8-Dihydrofolate + H+ + NADH => NAD+ + 5,6,7,8-Tetrahydrofolate  (cytosol)
   Genes: k141_309_64

2. Glycine cleavage complex, EC 2.1.2.10
   S Aminomethyldihydrolipoylprotein CH6NS2X + 5,6,7,8-Tetrahydrofolate => Dihydrolipolprotein H2S2X + 5,10-Methylenetetrahydrofolate + Ammonium  (cytosol)

3. FGFT_1
   N1-(5-Phospho-D-ribosyl)glycinamide + H2O + 5,10-Methenyltetrahydrofolate => N2-Formyl-N1-(5-phospho-D-ribosyl)glycinamide + 2 H+ + 5,6,7,8-Tetrahydrofolate  (cytosol)
   Genes: k141_775_64

Genes: k141_309_64, k141_775_64